Path2Models BMID000000140602: Nitrogen metabolism
Organism: Burkholderia gladioli (strain BSR3)
21 reactions and 55 genes.
The model assigns no subsystems; reactions are grouped by the KEGG pathway of their KEGG reaction, so a group may be only a fragment of its pathway. Arrows are two-way because the pipeline did not curate directions.

1. L-Glutamate:ammonia ligase (ADP-forming), EC 6.3.1.2
   H(+) + L-glutamine zwitterion + ADP + phosphate <=> NH4(+) + ATP + L-glutamate  (intracellular)
   Genes: bgla_1g28260 or bgla_1g28370 or bgla_1g07120 or bgla_2g23590 or MetaCyc_GHSQ_2878_MONOMER or MetaCyc_GHSQ_2890_MONOMER

2. L-Glutamate:NADP+ oxidoreductase (transaminating), EC 1.4.1.13
   H(+) + 2-oxoglutarate + L-glutamine zwitterion + NADPH <=> NADP(+) + 2 L-glutamate  (intracellular)
   Genes: bgla_1g03590 or bgla_2g17640 or bgla_1g05960 or bgla_2g28170 or MetaCyc_GHSQ_5736_MONOMER or MetaCyc_GHSQ_366_MONOMER or MetaCyc_GHSQ_642_MONOMER

3. L-glutamate:NAD+ oxidoreductase (transaminating), EC 1.4.1.14
   H(+) + NADH(2-) + 2-oxoglutarate + L-glutamine zwitterion <=> NAD(+) + 2 L-glutamate  (intracellular)
   Genes: bgla_1g03590 or bgla_2g17640 or bgla_1g05960 or bgla_2g28170 or MetaCyc_GHSQ_366_MONOMER or MetaCyc_GHSQ_642_MONOMER

4. L-glutamate:NAD+ oxidoreductase (deaminating), EC 1.4.1.2, 1.4.1.3, 1.4.1.4
   H2O + NAD(+) + L-glutamate <=> H(+) + NADH(2-) + NH4(+) + 2-oxoglutarate  (intracellular)
   Genes: bgla_1g05960 or bgla_1g03590 or bgla_2g17640

5. L-Glutamate:NADP+ oxidoreductase (deaminating), EC 1.4.1.13, 1.4.1.2, 1.4.1.3, 1.4.1.4
   H2O + NADP(+) + L-glutamate <=> H(+) + NH4(+) + 2-oxoglutarate + NADPH  (intracellular)
   Genes: bgla_1g05960 or bgla_1g03590 or bgla_2g17640 or MetaCyc_GHSQ_5736_MONOMER or MetaCyc_GHSQ_366_MONOMER or MetaCyc_GHSQ_642_MONOMER or MetaCyc_GHSQ_613_MONOMER

6. L-glutamate:ferredoxin oxidoreductase (transaminating), EC 1.4.7.1
   2 H(+) + 2 reduced ferredoxin + 2-oxoglutarate + L-glutamine zwitterion <=> 2 oxidized ferredoxin + 2 L-glutamate  (intracellular)
   Genes: bgla_1g03580 or MetaCyc_GHSQ_366_MONOMER or MetaCyc_GHSQ_642_MONOMER

7. nitrite:ferredoxin oxidoreductase, EC 1.7.7.2
   nitrite + 2 oxidized ferredoxin + H2O <=> 2 reduced ferredoxin + nitrate  (intracellular)
   Genes: bgla_2g22700 or bgla_2g22710 or bgla_2g22720 or bgla_2g22730 or MetaCyc_GHSQ_6245_MONOMER

8. Ammonia:ferredoxin oxidoreductase, EC 1.7.7.1
   7 H(+) + nitrite + 6 reduced ferredoxin <=> NH4(+) + 6 oxidized ferredoxin + 2 H2O  (intracellular)
   Genes: bgla_2g16780 or bgla_2g16790

9. Formamide amidohydrolase, EC 3.5.1.49
   formamide + H2O <=> NH4(+) + formate  (intracellular)
   Genes: bgla_1g26790 or MetaCyc_GHSQ_4603_MONOMER or MetaCyc_GHSQ_2730_MONOMER

10. NIRBD-RXN.c, EC 1.6.6.-, 1.7.1.4
   5 H(+) + 3 NADH(2-) + nitrite <=> NH4(+) + 2 H2O + 3 NAD(+)  (intracellular)
   Genes: bgla_2g16780 or bgla_2g16790

11. nitrite:NAD+ oxidoreductase, EC 1.17.3.2, 1.7.1.1, 1.7.1.2
   H(+) + NADH(2-) + nitrate <=> nitrite + H2O + NAD(+)  (intracellular)
   Genes: bgla_2g22700 or bgla_2g22710 or bgla_2g22720 or bgla_2g22730

12. nitrite:acceptor oxidoreductase, EC 1.7.99.4
   nitrite + H2O + an oxidized electron acceptor <=> nitrate + AH2  (intracellular)
   Genes: bgla_2g22700 or bgla_2g22710 or bgla_2g22720 or bgla_2g22730 or MetaCyc_GHSQ_6245_MONOMER or MetaCyc_GHSQ_6246_MONOMER or MetaCyc_GHSQ_6248_MONOMER

13. nitrite:NADP+ oxidoreductase, EC 1.7.1.1, 1.7.1.2, 1.7.1.3
   H(+) + nitrate + NADPH <=> nitrite + H2O + NADP(+)  (intracellular)
   Genes: bgla_2g22700 or bgla_2g22710 or bgla_2g22720 or bgla_2g22730 or MetaCyc_GHSQ_6245_MONOMER

14. Nitrite reductase (NAD(P)H), EC 1.7.1.4
   5 H(+) + nitrite + 3 NADPH <=> NH4(+) + 2 H2O + 3 NADP(+)  (intracellular)
   Genes: bgla_2g16780 or bgla_2g16790 or MetaCyc_GHSQ_4417_MONOMER or MetaCyc_GHSQ_5650_MONOMER or MetaCyc_GHSQ_5651_MONOMER or MetaCyc_GHSQ_3235_MONOMER

15. Nitrile aminohydrolase, EC 3.5.5.1, 3.5.5.2, 3.5.5.5, 3.5.5.7
   2 H2O + a nitrile <=> NH4(+) + fatty acid anion  (intracellular)
   Genes: bgla_1g01700 or bgla_1g06650 or MetaCyc_GHSQ_4408_MONOMER or MetaCyc_GHSQ_4941_MONOMER or MetaCyc_GHSQ_5183_MONOMER or MetaCyc_GHSQ_6271_MONOMER or MetaCyc_GHSQ_171_MONOMER or MetaCyc_GHSQ_682_MONOMER

16. ammonia:ferricytochrome-c oxidoreductase, EC 1.7.2.2
   6 H(+) + nitrite + 6 ferrocytochrome c <=> NH4(+) + 2 H2O + 6 ferricytochrome c  (intracellular)
   Genes: bgla_2g16780 or bgla_2g16790

17. carbamate hydro-lyase, EC 3.5.1.110, 4.2.1.104
   2 H(+) + carbamate <=> CO(2) + NH4(+)  (intracellular)
   Genes: MetaCyc_GHSQ_4901_MONOMER or MetaCyc_GHSQ_5674_MONOMER

18. carbonate hydro-lyase (carbon-dioxide-forming), EC 1.6.5.4, 4.2.1.1
   H(+) + bicarbonate <=> CO(2) + H2O  (intracellular)
   Genes: bgla_1g29370 or bgla_1g36180 or bgla_2g17010 or MetaCyc_GHSQ_5673_MONOMER or MetaCyc_GHSQ_1308_MONOMER or MetaCyc_GHSQ_2997_MONOMER

19. Cyanate C-N-lyase, EC 4.2.1.104
   H(+) + CO(2) + carbamate <=> H(+) + isocyanic acid + bicarbonate  (intracellular)
   Genes: bgla_2g09300 or bgla_2g17020 or MetaCyc_GHSQ_4901_MONOMER or MetaCyc_GHSQ_5674_MONOMER

20. Carbon-dioxide:ammonia ligase (ADP-forming,carbamate-phosphorylating), EC 6.3.4.16
   3 H(+) + carbamoyl phosphate(2-) + 2 ADP + phosphate <=> CO(2) + NH4(+) + H2O + 2 ATP  (intracellular)
   Genes: MetaCyc_GHSQ_1364_MONOMER or MetaCyc_GHSQ_1366_MONOMER

21. ethylnitronate:oxygen 2-oxidoreductase (nitrite-forming), EC 1.13.12.16
   H(+) + nitrite + H2O + flavin mononucleotide + acetaldehyde <=> FMNH2 + nitroethane + dioxygen  (intracellular)
   Genes: bgla_1g02190 or bgla_1g18440 or bgla_1g22490 or bgla_1g36560

Genes: bgla_1g03590, bgla_2g17640, bgla_1g05960, bgla_2g28170, MetaCyc_GHSQ_5736_MONOMER, MetaCyc_GHSQ_366_MONOMER, MetaCyc_GHSQ_642_MONOMER, MetaCyc_GHSQ_613_MONOMER, bgla_1g28260, bgla_1g28370, bgla_1g07120, bgla_2g23590, MetaCyc_GHSQ_2878_MONOMER, MetaCyc_GHSQ_2890_MONOMER, bgla_1g26790, MetaCyc_GHSQ_4603_MONOMER, MetaCyc_GHSQ_2730_MONOMER, bgla_1g03580, bgla_2g22700, bgla_2g22710, bgla_2g22720, bgla_2g22730, MetaCyc_GHSQ_6245_MONOMER, MetaCyc_GHSQ_6246_MONOMER, MetaCyc_GHSQ_6248_MONOMER, bgla_1g02190, bgla_1g18440, bgla_1g22490, bgla_1g36560, bgla_2g16780, bgla_2g16790, MetaCyc_GHSQ_4417_MONOMER, MetaCyc_GHSQ_5650_MONOMER, MetaCyc_GHSQ_5651_MONOMER, MetaCyc_GHSQ_3235_MONOMER, bgla_1g01700, bgla_1g06650, MetaCyc_GHSQ_4408_MONOMER, MetaCyc_GHSQ_4941_MONOMER, MetaCyc_GHSQ_5183_MONOMER, MetaCyc_GHSQ_6271_MONOMER, MetaCyc_GHSQ_171_MONOMER, MetaCyc_GHSQ_682_MONOMER, bgla_1g29370, bgla_1g36180, bgla_2g17010, MetaCyc_GHSQ_5673_MONOMER, MetaCyc_GHSQ_1308_MONOMER, MetaCyc_GHSQ_2997_MONOMER, bgla_2g09300, bgla_2g17020, MetaCyc_GHSQ_4901_MONOMER, MetaCyc_GHSQ_5674_MONOMER, MetaCyc_GHSQ_1364_MONOMER, MetaCyc_GHSQ_1366_MONOMER